Path2Models BMID000000140270: Glutathione metabolism
Organism: Erwinia pyrifoliae (strain Ep1/96)
17 reactions and 19 genes.
The model assigns no subsystems; reactions are grouped by the KEGG pathway of their KEGG reaction, so a group may be only a fragment of its pathway. Arrows are two-way because the pipeline did not curate directions.

reaction | equation | compartment | EC | gene rule | PMID
MNXR2456_i: D-glucose-6-phosphate:NADP+ 1-oxidoreductase | H(+) + 6-O-phosphono-D-glucono-1,5-lactone + NADPH <=> NADP(+) + beta-D-glucose 6-phosphate(2-) | intracellular | 1.1.1.49 | EpC_15740 | -
MNXR2793_i: 6-phospho-D-gluconate:NADP+ 2-oxidoreductase (decarboxylating) | CO(2) + D-ribulose 5-phosphate(2-) + NADPH <=> 6-phosphonatooxy-D-gluconate + NADP(+) | intracellular | 1.1.1.-, 1.1.1.44 | EpC_14090 | -
MNXR31729_i: Isocitrate:NADP+ oxidoreductase (decarboxylating) | CO(2) + 2-oxoglutarate + NADPH <=> NADP(+) + isocitrate(3-) | intracellular | 1.1.1.42 | EpC_20880 | -
MNXR2826_i: glutathione:NADP+ oxidoreductase | H(+) + glutathione disulfide(2-) + NADPH <=> NADP(+) + 2 glutathione | intracellular | 1.6.4.2, 1.8.1.7 | EpC_35340 | -
MNXR2828_i: glutathione:hydrogen-peroxide oxidoreductase | hydrogen peroxide + 2 glutathione <=> glutathione disulfide(2-) + 2 H2O | intracellular | 1.11.1.9 | EpC_19200 | -
MNXR2832_i: gamma-L-glutamyl-L-cysteine:glycine ligase (ADP-forming) | H(+) + glutathione + ADP + phosphate <=> glycine + ATP + L-gamma-glutamyl-L-cysteinate(1-) | intracellular | 6.3.2.3 | EpC_29810 | -
MNXR32879_i: L-glutamate:L-cysteine gamma-ligase (ADP-forming) | H(+) + L-gamma-glutamyl-L-cysteinate(1-) + ADP + phosphate <=> ATP + L-cysteine zwitterion + L-glutamate | intracellular | 6.3.2.2 | EpC_27880 | -
MNXR718_i: L-cysteinylglycine dipeptidase | H2O + L-cysteinylglycine <=> glycine + L-cysteine zwitterion | intracellular | 3.4.11.1, 3.4.11.2, 3.4.11.23, 3.4.13.-, 3.4.13.18, 3.4.13.3 | EpC_22530 or EpC_03840 or EpC_10300 or EpC_27210 | -
MNXR15854_i: R04951 | H2O + R-S-Cysteinylglycine <=> S-alkyl-L-cysteine + glycine | intracellular | 3.4.11.1, 3.4.11.2, 3.4.11.23, 3.4.13.- | EpC_22530 or EpC_03840 or EpC_10300 or EpC_27210 | -
MNXR48635_i: (5-Glutamyl)-peptide:amino-acid 5-glutamyltransferase | H2O + R-S-Glutathione <=> H(+) + R-S-Cysteinylglycine + L-glutamate | intracellular | 2.3.2.2 | EpC_27490 or EpC_31200 or EpC_34730 | -
MNXR31648_i: glutathione gamma-glutamylaminopeptidase | H2O + glutathione <=> L-cysteinylglycine + L-glutamate | intracellular | 2.3.2.2, 3.4.11.4, 3.4.19.13 | EpC_27490 or EpC_31200 or EpC_34730 | -
MNXR54737_i: glutathione:L-amino-acid 5-glutamyltransferase | H(+) + an L-amino acid + glutathione <=> 5-L-glutamyl amino acid + L-cysteinylglycine | intracellular | 2.3.2.2 | EpC_27490 or EpC_31200 or EpC_34730 | -
MNXR51629_i: RX:glutathione R-transferase | hexyl group + R-S-Glutathione <=> glutathione + RX | intracellular | 2.5.1.18 | EpC_18770 or EpC_32810 | -
MNXR3986_i: L-ornithine carboxy-lyase (putrescine-forming) | H(+) + L-ornithinium(1+) <=> putrescine + CO(2) | intracellular | 4.1.1.17 | EpC_30030 | -
MNXR4892_i: S-adenosylmethioninamine:putrescine 3-aminopropyltransferase | H(+) + spermidine(3+) + 5'-S-methyl-5'-thioadenosine <=> putrescine + S-adenosylmethioninaminium | intracellular | 2.5.1.16 | EpC_01140 or EpC_08210 | -
MNXR4895_i: S-adenosylmethioninamine:spermidine 3-aminopropyltransferase | H(+) + 5'-S-methyl-5'-thioadenosine + spermine(4+) <=> spermidine(3+) + S-adenosylmethioninaminium | intracellular | 2.5.1.16, 2.5.1.22 | EpC_01140 or EpC_08210 | -
MNXR60752_i: S-adenosylmethioninamine:cadaverine 3-aminopropyltransferase | H(+) + 5'-S-methyl-5'-thioadenosine + aminopropylcadaverine <=> S-adenosylmethioninaminium + cadaverine | intracellular | 2.5.1.16 | EpC_01140 or EpC_08210 | -

Genes: EpC_14090, EpC_15740, EpC_01140, EpC_08210, EpC_30030, EpC_22530, EpC_03840, EpC_10300, EpC_27210, EpC_27490, EpC_31200, EpC_34730, EpC_19200, EpC_20880, EpC_29810, EpC_27880, EpC_18770, EpC_32810, EpC_35340